A KEGG organism pathway
Organism: Halomonas sp. TD01 (Prokaryotes > Bacteria > other Gammaproteobacteria > Halomonas)
Genes are placed on KEGG's reference pathway by orthology. The organism may not use every step.

Reaction sequence 1 (genes listed for only part of it):
1) L-Lysine => 5-Aminopentanamide. Reaction R00449. No gene is listed for this step.
2) 5-Aminopentanamide => 5-Aminopentanoate. Reaction R02273. No gene is listed for this step.
3) 5-Aminopentanoate <=> 5-Oxopentanoate. 5-Aminopentanoate + 2-Oxoglutarate <=> 5-Oxopentanoate + L-Glutamate (R02274, EC 2.6.1.48). Catalysed by 4-aminobutyrate aminotransferase / (S)-3-amino-2-methylpropionate transaminase / 5-aminovalerate transaminase: HPTD01_1598, HPTD01_443; 5-aminovalerate/4-aminobutyrate aminotransferase: HPTD01_2521.
4) 5-Oxopentanoate <=> Glutarate. 5-Oxopentanoate + NAD+ + H2O <=> Glutarate + NADH + H+ (R02401, EC 1.2.1.20). Catalysed by succinate-semialdehyde dehydrogenase / glutarate-semialdehyde dehydrogenase: HPTD01_1597, HPTD01_2156, HPTD01_2520, HPTD01_2890, HPTD01_2928.
5) Glutarate + 2-Oxoglutarate => (S)-2-Hydroxyglutarate + Succinate. Glutarate + 2-Oxoglutarate + Oxygen <=> (S)-2-Hydroxyglutarate + Succinate + CO2 (R12216, EC 1.14.11.64). Catalysed by glutarate dioxygenase: HPTD01_2794.
6) (S)-2-Hydroxyglutarate => 2-Oxoglutarate. (S)-2-Hydroxyglutarate + Quinone <=> 2-Oxoglutarate + Hydroquinone (R12217, EC 1.1.5.13). Catalysed by (S)-2-hydroxyglutarate dehydrogenase: HPTD01_2793.
7) From the product of step 4: Glutarate => Glutaryl-CoA. Glutarate + Succinyl-CoA <=> Glutaryl-CoA + Succinate (R13035, EC 2.8.3.-). Catalysed by glutaryl-CoA transferase: HPTD01_441.
8) Glutaryl-CoA => Crotonoyl-CoA. Glutaryl-CoA + Electron-transferring flavoprotein <=> Crotonoyl-CoA + Reduced electron-transferring flavoprotein + CO2 (R02488, EC 1.3.8.6). Catalysed by glutaryl-CoA dehydrogenase: HPTD01_440.
9) Crotonoyl-CoA => (S)-3-Hydroxybutanoyl-CoA. (S)-3-Hydroxybutanoyl-CoA <=> Crotonoyl-CoA + H2O (R03026, EC 4.2.1.17). Catalysed by enoyl-CoA hydratase: HPTD01_1437; 3-hydroxyacyl-CoA dehydrogenase / enoyl-CoA hydratase / 3-hydroxybutyryl-CoA epimerase / enoyl-CoA isomerase: HPTD01_3666.
10) (S)-3-Hydroxybutanoyl-CoA <=> Acetoacetyl-CoA. (S)-3-Hydroxybutanoyl-CoA + NAD+ <=> Acetoacetyl-CoA + NADH + H+ (R01975, EC 1.1.1.35). Catalysed by 3-hydroxyacyl-CoA dehydrogenase / enoyl-CoA hydratase / 3-hydroxybutyryl-CoA epimerase / enoyl-CoA isomerase: HPTD01_3666.
11) Acetoacetyl-CoA => Acetyl-CoA. 2 Acetyl-CoA <=> CoA + Acetoacetyl-CoA (R00238, EC 2.3.1.9). Catalysed by acetyl-CoA C-acetyltransferase: HPTD01_3675, HPTD01_3693, HPTD01_792.

Reaction sequence 2 (genes listed for only part of it):
1) L-Lysine <=> D-Lysine (R00460, EC 5.1.1.10). Catalysed by amino-acid racemase: HPTD01_144; amino-acid racemase: HPTD01_2527.
2) D-Lysine <=> 6-Amino-2-oxohexanoate (R13034). Catalysed by D-lysine oxidase: HPTD01_3080.
3) 6-Amino-2-oxohexanoate => Delta1-Piperideine-2-carboxylate. 6-Amino-2-oxohexanoate <=> Delta1-Piperideine-2-carboxylate + H2O (R04175). Non-enzymatic.
4) Delta1-Piperideine-2-carboxylate => L-Pipecolate. Reaction R02203. No gene is listed for this step.
5) L-Pipecolate => (S)-2,3,4,5-Tetrahydropyridine-2-carboxylate. (S)-2,3,4,5-Tetrahydropyridine-2-carboxylate <=> L-Pipecolate (R08414). Catalysed by L-pipecolate oxidase: HPTD01_1462.
6) (S)-2,3,4,5-Tetrahydropyridine-2-carboxylate => L-2-Aminoadipate 6-semialdehyde. Reaction R02317. No gene is listed for this step.
7) L-2-Aminoadipate 6-semialdehyde <=> L-2-Aminoadipate (R13037). Catalysed by L-aminoadipate-semialdehyde dehydrogenase: HPTD01_1464.
8) L-2-Aminoadipate <=> 2-Oxoadipate. L-2-Aminoadipate + 2-Oxoglutarate <=> 2-Oxoadipate + L-Glutamate (R01939, EC 2.6.1.39). Catalysed by 2-aminoadipate transaminase: HPTD01_1459.
9) 2-Oxoadipate => (R)-2-Hydroxyglutarate. 2-Oxoadipate + Oxygen <=> (R)-2-Hydroxyglutarate + CO2 (R13011, EC 1.13.11.93). Catalysed by 2-oxoadipate dioxygenase/decarboxylase: HPTD01_1461.
10) (R)-2-Hydroxyglutarate <=> 2-Oxoglutarate (R13036, EC 1.1.-.-). Catalysed by (R)-2-hydroxyglutarate dehydrogenase: HPTD01_1460, HPTD01_3753, HPTD01_3762.
11) 2-Oxoglutarate => Succinate. Reaction R12216 (HPTD01_2794), as in step 5 of reaction sequence 1.

Further reactions:
[Dihydrolipoyllysine-residue succinyltransferase] S-glutaryldihydrolipoyllysine => Glutaryl-CoA. Glutaryl-CoA + Enzyme N6-(dihydrolipoyl)lysine <=> CoA + [Dihydrolipoyllysine-residue succinyltransferase] S-glutaryldihydrolipoyllysine (R02571, EC 2.3.1.61). Catalysed by 2-oxoglutarate dehydrogenase E2 component (dihydrolipoamide succinyltransferase): HPTD01_88.
Enzyme N6-(dihydrolipoyl)lysine => Enzyme N6-(lipoyl)lysine. Enzyme N6-(dihydrolipoyl)lysine + NAD+ <=> Enzyme N6-(lipoyl)lysine + NADH + H+ (R07618, EC 1.8.1.4). Catalysed by dihydrolipoyl dehydrogenase: HPTD01_87.
Acetoacetate + Butanoyl-CoA => Acetoacetyl-CoA. Butanoyl-CoA + Acetoacetate <=> Butanoic acid + Acetoacetyl-CoA (R01365, EC 2.8.3.9). Catalysed by acetate CoA/acetoacetate CoA-transferase alpha subunit: HPTD01_881.

Name of this pathway: Lysine degradation - Halomonas sp. TD01
KEGG pathway hbp00310
Class: Metabolism > Amino acid metabolism
